One subsystem of SRR9221938.asm1 (Gibbons-Lab/2021_microbiome_course_data), a genome-scale metabolic model of an organism or community that the file does not name: 55 reactions and 22 genes.
The model file names no subsystems; reactions are grouped by the subsystem or pathway that their identifiers have in BiGG, VMH, KEGG or MetaCyc, so a group may be only a fragment of its pathway.

reaction | equation | compartment | EC | gene rule | PMID
2-Acetolactate methylmutase | (S)-2-Acetolactate → 2-Oxo-3-hydroxyisovalerate | cytosol | - | k141_197_41 | -
(R)-2,3-Dihydroxy-3-methylbutanoate:NADP+ oxidoreductase | (R)-2,3-Dihydroxy-3-methylbutanoate + Nicotinamide adenine dinucleotide phosphate ⇌ 2-Oxo-3-hydroxyisovalerate + H+ + Nicotinamide adenine dinucleotide phosphate - reduced | cytosol | - | k141_197_41 | -
2 methylbutanal dehydrogenase acid forming | 2 methylbutyraldehyde + H2O + Nicotinamide adenine dinucleotide ⇌ 2 methyl butanoic acid + 2 H+ + Nicotinamide adenine dinucleotide - reduced | cytosol | - | - | -
Acetolactate synthase | (S)-2-Acetolactate + Thiamine diphosphate ⇌ Hydroxy ethyl Thiamin diphosphate + Pyruvate | cytosol | 2.2.1.6 | k141_197_38 | -
O3-Acetyl-L-serine acetate-lyase (adding hydrogen sulfide) | O-Acetyl-L-serine + Reduced thioredoxin + Thiosulfate → Acetate + L-Cysteine + Sulfite + Oxidized thioredoxin + H+ | cytosol | - | k141_51_6 | -
Aspartate transaminase | 2-Oxoglutarate + L-Cysteine → L-Glutamate + Mercaptopyruvate | cytosol | - | k141_167_121 | -
Aminopeptidase | Ala L glu L + H2O ⇌ L-Alanine + L-Glutamate | cytosol | - | k141_97_9 | -
L-alanine dehydrogenase | L-Alanine + H2O + Nicotinamide adenine dinucleotide → H+ + Nicotinamide adenine dinucleotide - reduced + Ammonium + Pyruvate | cytosol | 1.4.1.1 | k141_61_16 | -
Aminopeptidase | Ala-Gln + H2O ⇌ L-Alanine + L-Glutamine | cytosol | - | k141_97_9 | -
Aminopeptidase | Ala L asp L + H2O ⇌ L-Alanine + L-Aspartate | cytosol | - | k141_97_9 | -
Aminopeptidase | H2O + H+ + Met L ala L C8H16N2O3S ⇌ L-Alanine + L-Methionine | cytosol | - | k141_97_9 | -
Aminopeptidase | Ala-L-Thr-L + H2O ⇌ L-Alanine + L-Threonine | cytosol | - | k141_97_9 | -
Aminopeptidase | L-alanylglycine + H2O ⇌ L-Alanine + Glycine | cytosol | - | k141_97_9 | -
Aminopeptidase | Ala-Leu + H2O ⇌ L-Alanine + L-Leucine | cytosol | - | k141_97_9 | -
Aminopeptidase | Ala-His + H2O ⇌ L-Alanine + L-Histidine | cytosol | - | k141_97_9 | -
Gly-Leu aminopeptidase | Gly-Leu + H2O ⇌ Glycine + L-Leucine + H+ | cytosol | - | k141_97_9 | -
Aminopeptidase | Gly asn L + H2O ⇌ L-Asparagine + Glycine | cytosol | - | k141_97_9 | -
Aminopeptidase | Gly asp L + H2O ⇌ L-Aspartate + Glycine | cytosol | - | k141_97_9 | -
Argininosuccinate synthase, reversible | L-Aspartate + ATP + L-Citrulline → AMP + N(omega)-(L-Arginino)succinate + Diphosphate + H+ | cytosol | - | k141_225_1 | -
L-Aspartate 2-oxoglutarate aminotransferase | L-Arogenate + Oxaloacetate ⇌ L-Aspartate + Prephenate + H+ | cytosol | - | - | -
Aminopeptidase | Gly-Gln + H2O ⇌ L-Glutamine + Glycine | cytosol | - | k141_97_9 | -
Carbamoyl-phosphate synthase (glutamine-hydrolysing) | 2 ATP + L-Glutamine + H2O + Bicarbonate → 2 ADP + Carbamoyl phosphate + L-Glutamate + 2 H+ + Phosphate | cytosol | - | k141_15_33 and k141_15_34 | -
Ornithine carbamoyltransferase | Carbamoyl phosphate + Ornithine ⇌ L-Citrulline + H+ + Phosphate | cytosol | - | k141_225_7 | -
Aminopeptidase | Gly glu L + H2O ⇌ L-Glutamate + Glycine | cytosol | - | k141_97_9 | -
Ornithine transacetylase | N2-Acetyl-L-ornithine + L-Glutamate ⇌ N-Acetyl-L-glutamate + Ornithine | cytosol | 2.3.1.35 | k141_225_4 | -
Acetylglutamate kinase | N-Acetyl-L-glutamate + ATP → N-Acetyl-L-glutamyl 5-phosphate + ADP | cytosol | - | k141_225_5 | -
Aminopeptidase | Gly-Met + H2O ⇌ Glycine + L-Methionine | cytosol | - | k141_97_9 | -
Gly-Cys aminopeptidase | Gly-Cys + H2O ⇌ L-Cysteine + Glycine + H+ | cytosol | - | k141_97_9 | -
Gly-Phe aminopeptidase | Gly-Phe + H2O ⇌ Glycine + L-Phenylalanine + H+ | cytosol | - | k141_97_9 | -
Gly-Try aminopeptidase | Gly-Tyr + H2O ⇌ Glycine + L-Tyrosine + H+ | cytosol | - | k141_97_9 | -
Phospho-threonine phosphatase | H2O + L-Threonine O-3-phosphate ⇌ Phosphate + L-Threonine | cytosol | - | k141_167_135 | -
Aminopeptidase | Gly pro L C7H12N2O3 + H2O → Glycine + H+ + L-Proline | cytosol | - | k141_97_9 | -
Aminopeptidase | H2O + Proline-histidine-glutamine tripeptide → L-Glutamate + L-Histidine + L-Proline | cytosol | - | k141_97_9 | -
Aminopeptidase | H2O + Lysine-glutamine-glycine tripeptide → L-Glutamate + Glycine + L-Lysine | cytosol | - | k141_97_9 | -
Aminopeptidase | Glycine-glycine-glutamine tripeptide + H2O → L-Glutamine + 2 Glycine | cytosol | - | k141_97_9 | -
Aminopeptidase | H2O + Serine-glutamine-glycine tripeptide → L-Glutamate + Glycine + L-Serine | cytosol | - | k141_97_9 | -
3',5'-bisphosphate nucleotidase | H2O + Adenosine 3',5'-bisphosphate → AMP + Phosphate | cytosol | - | - | -
Chorismate synthase | 5-O-(1-Carboxyvinyl)-3-phosphoshikimate → Chorismate + Phosphate | cytosol | - | k141_210_42 | -
3-deoxy-D-arabino-heptulosonate 7-phosphate synthetase | D-Erythrose 4-phosphate + H2O + Phosphoenolpyruvate → 2-Dehydro-3-deoxy-D-arabino-heptonate 7-phosphate + Phosphate | cytosol | - | k141_210_45 | -
3-dehydroquinate synthase | 2-Dehydro-3-deoxy-D-arabino-heptonate 7-phosphate → 3-Dehydroquinate + Phosphate | cytosol | - | k141_210_44 | -
3-isopropylmalate dehydrogenase | 3-Carboxy-2-hydroxy-4-methylpentanoate + Nicotinamide adenine dinucleotide → (2S)-2-isopropyl-3-oxosuccinate + H+ + Nicotinamide adenine dinucleotide - reduced | cytosol | - | k141_167_125 | -
(2S)-2-isopropyl-3-oxosuccinate decarboxylation (spontaneous) | (2S)-2-isopropyl-3-oxosuccinate + H+ → 4-Methyl-2-oxopentanoate + CO2 | cytosol | - | - | -
L-Histidinol NAD oxidoreductase | L-Histidinol + Nicotinamide adenine dinucleotide → H+ + L-Histidinal + Nicotinamide adenine dinucleotide - reduced | cytosol | - | k141_178_64 | -
L-Histidinal NAD oxidoreductase | H2O + L-Histidinal + Nicotinamide adenine dinucleotide → 2 H+ + L-Histidine + Nicotinamide adenine dinucleotide - reduced | cytosol | - | k141_178_64 | -
Phosphoribosyl-ATP pyrophosphatase | H2O + 1-(5-Phosphoribosyl)-ATP → Diphosphate + 1-(5-Phosphoribosyl)-AMP + H+ | cytosol | - | k141_178_60 | -
2 oxobutanoyl coa phosphotransacetylation | 2-Methylbutanoyl-CoA + Phosphate → 2 methylbutanoyl p + Coenzyme A | cytosol | - | k141_147_30 | -
2 methylbutanoyl p acyl kinase | 2 methylbutanoyl p + ADP → 2 methyl butanoic acid + ATP | cytosol | - | k141_124_58 | -
Isovaleryl coa phosphotransacetylation | Isovaleryl-CoA + Phosphate → Coenzyme A + Isovaleryl phosphate | cytosol | - | k141_147_30 | -
Isovaleryl p acyl kinase | ADP + Isovaleryl phosphate → 3 methylbutanoic acid + ATP | cytosol | - | k141_124_58 | -
Isobutyryl phosphotransacetylase | Isobutyryl-CoA + Phosphate → Coenzyme A + Isobutyryl phosphate | cytosol | - | k141_147_30 | -
Isobutyryl p acyl kinase | ADP + Isobutyryl phosphate → 2 methylpropanoic acid + ATP | cytosol | - | k141_124_58 | -
2 methylpropanoic acid transport H symport | 2 methylpropanoic acid [cytosol] + H+ [cytosol] ⇌ 2 methylpropanoic acid [extracellular space] + H+ [extracellular space] | several | - | - | -
Phosphoserine:homoserine phosphotransferase | L-Homoserine + O-Phospho-L-serine → O-Phospho-L-homoserine + L-Serine | cytosol | - | - | -
Threonine synthase | H2O + O-Phospho-L-homoserine → Phosphate + L-Threonine | cytosol | - | k141_228_25 | -
Phenylpyruvate oxidation chemical | O2 + Phenylpyruvate → Benzaldehyde + H+ + Oxalate | cytosol | - | - | -

Genes: k141_197_41, k141_225_5, k141_124_58, k141_197_38, k141_51_6, k141_61_16, k141_97_9, k141_225_1, k141_167_121, k141_15_33, k141_15_34, k141_210_42, k141_210_45, k141_210_44, k141_167_125, k141_178_64, k141_225_7, k141_225_4, k141_178_60, k141_147_30, k141_167_135, k141_228_25

Subsystem: Amino Acid Metabolism